Cardiolipin Biosynthesis CL(12:0/16:0/20:1(13Z)/24:0) (SMP0006480, PW007278)

Organism: Saccharomyces cerevisiae
Category: Metabolite Pathway / Metabolic

Summary
The biosynthesis of cardiolipin (CL) begins in the endoplasmic reticulum. Glycerone phosphate interacts with an NADPH resulting in the release of NADP and glycerol 3-phosphate. Glycerol 3-phosphate reacts with glycerol-3-phosphate O-acyltransferase resulting in the release of 1-acyl-sn-glycerol 3-phosphate (lysophosphatidic acid or LysoPA). The resulting compound reacts with an acyl-CoA via lysophosphatidate acyltransferase, resulting in the release of a phosphatidic acid (PA or 1,2-diacyl-sn-glycerol 3-phosphate). Phosphatidic acid is transported to the mitochondrial outer membrane. Once in, it gets transported into the mitochondrial inner membrane. The phosphatidic acid reacts with cytidine triphosphate through a phosphatidate cytidyltransferase resulting in the release of a CDP-diacylglycerol (CDP-DG). The resulting compound reacts with a glycerol 3-phosphate through a CDP-diacylglycerol-glycerol-3-phosphate 3-phosphatidyltransferase resulting in the release of cytidine monophosphate and phosphatidylglycerophosphate (PGP). PGP reacts with phosphatidylglycerophosphatase GEP4 resulting in the release of phosphatidylglycerol (PG). PG reacts with a CDP-DG through a cardiolipin synthase resulting in the release of CL and cytidine monophosphate. Cardiolipin remodelling begins with the removal of an acyl chain to form 1-monolysocardiolipin (1-MLCL) via the lipase Cld1p. This is followed by the enzyme Taz1p transferring an acyl chain from a phospholipid (e.g. phosphatidylcholine) to reform cardiolipin.

Reactions and transport
1. Hydrogen Ion + Glycerone phosphate + NADPH => NADP + Glycerol 3-phosphate
2. (2E)-Hexadecenoyl-CoA + Glycerol 3-phosphate => Coenzyme A + 1-palmitoylglycerol 3-phosphate; catalyst: Glycerol-3-phosphate O-acyltransferase (GPT2, SCT1)
3. Palmityl-CoA + 1-palmitoylglycerol 3-phosphate => Coenzyme A + PA(12:0/16:0); catalyst: oleoyl-CoA: lysophosphatidate acyltransferase (LOA1, ALE1, TGL4, SLC1, TGL5)
4. Transport: PA(12:0/16:0) [Mitochondrial Outer Membrane] => PA(12:0/16:0) [Inner Membrane]; transporter: Ups1/Mdm35p heterodimer (UPS1, MDM35)
5. Transport: PA(12:0/16:0) [Endoplasmic Reticulum] => PA(12:0/16:0) [Mitochondrial Outer Membrane]; transporter: ERMES COMPLEX (MMM1, MDM12, MDM10, MDM34)
6. PA(12:0/16:0) + Cytidine triphosphate + Hydrogen Ion => CDP-DG(12:0/16:0) + Pyrophosphate; catalyst: Phosphatidate cytidylyltransferase (CDS1, TAM41); EC 2.7.7.41
7. CDP-DG(12:0/16:0) + Glycerol 3-phosphate => Cytidine monophosphate + PGP(16:0/16:0) + Hydrogen Ion; catalyst: CDP-diacylglycerol--glycerol-3-phosphate 3-phosphatidyltransferase (PGS1); EC 2.7.8.5
8. Water + PGP(16:0/16:0) => PG(16:0/16:0) + Phosphate; catalyst: Phosphatidylglycerophosphatase GEP4, mitochondrial (GEP4); EC 3.1.3.27
9. CDP-DG(20:1(13Z)/24:0) + PG(16:0/16:0) => Cytidine monophosphate + Hydrogen Ion + CL(12:0/16:0/20:1(13Z)/24:0); catalyst: Cardiolipin synthase (CMP-forming) (CRD1); EC 2.7.8.41
10. CL(12:0/16:0/20:1(13Z)/24:0) => CL(12:0/16:0/20:1(13Z)/24:0) (the change is not specified)
11. CL(12:0/16:0/20:1(13Z)/24:0) => 1-MLCL(0:0/16:0/16:0/16:0); catalyst: lipase Cldp1 (CENPK1137D_3078)
12. 1-MLCL(0:0/16:0/16:0/16:0) => 2-MLCL(16:0/16:0/16:0/0:0)
13. 2-MLCL(16:0/16:0/16:0/0:0) => 2-MLCL(16:0/16:0/16:0/0:0) (the change is not specified)
14. 2-MLCL(16:0/16:0/16:0/0:0) => CL(12:0/16:0/20:1(13Z)/24:0); catalyst: transacylase Taz1p (CENPK1137D_1833)

Proteins
Glycerol-3-phosphate O-acyltransferase 2 (GPT2, P36148); Glycerol-3-phosphate O-acyltransferase 1 (SCT1, P32784); acyl-CoA:lyso-phospholipid acyltransferase (ALE1, Q08548); Probable 1-acyl-sn-glycerol-3-phosphate acyltransferase (SLC1, P33333); Lipase 4 (TGL4, P36165); Lysophosphatidic acid:oleoyl-CoA acyltransferase 1 (LOA1, Q06508); Lipase 5 (TGL5, Q12043); CDP-diacylglycerol--glycerol-3-phosphate 3-phosphatidyltransferase (PGS1, P25578); Phosphatidate cytidylyltransferase, mitochondrial (TAM41, P53230); Phosphatidylglycerophosphatase GEP4, mitochondrial (GEP4, P38812); Protein UPS1, mitochondrial (UPS1, Q05776); Mitochondrial distribution and morphology protein 34 (MDM34, P53083); Phosphatidate cytidylyltransferase (CDS1, P38221); Mitochondrial distribution and morphology protein 35 (MDM35, O60200); Maintenance of mitochondrial morphology protein 1 (MMM1, P41800); Mitochondrial distribution and morphology protein 10 (MDM10, P18409); Mitochondrial distribution and morphology protein 12 (MDM12, Q92328); Cardiolipin synthase (CMP-forming) (CRD1, Q07560); lipase Cldp1 (CENPK1137D_3078, N1P9W4); transacylase Taz1p (CENPK1137D_1833, N1NWI7)

Metabolites
(2E)-Hexadecenoyl-CoA; 1-MLCL(0:0/16:0/16:0/16:0); 1-palmitoylglycerol 3-phosphate; 2-MLCL(16:0/16:0/16:0/0:0); CDP-DG(12:0/16:0); CDP-DG(20:1(13Z)/24:0); CL(12:0/16:0/20:1(13Z)/24:0); Coenzyme A; Cytidine monophosphate; Cytidine triphosphate; Glycerol 3-phosphate; Glycerone phosphate; Hydrogen Ion; NADP; NADPH; PA(12:0/16:0); PG(16:0/16:0); PGP(16:0/16:0); Palmityl-CoA; Phosphate; Pyrophosphate; Water

References
PMID 8196651, PMID 7961476, PMID 15210723, PMID 7476212, PMID 8789261, PMID 9169874, PMID 11544256, PMID 8196765, PMID 24374639, PMID 7608137, PMID 1332308, PMID 8972579, PMID 8203164